Lysine degradation in Cupriavidus metallidurans CH34
Subsystem of KBase model GCF_000196015.1, a genome-scale metabolic model of Cupriavidus metallidurans CH34. It holds 3 reactions and 16 genes.
The model file names no subsystems; reactions are grouped by the subsystem or pathway that their identifiers have in BiGG, VMH, KEGG or MetaCyc, so a group may be only a fragment of its pathway.

- L-Lysine + H+ -> CO2 + Cadaverine in the cytosol. L-lysine carboxy-lyase (cadaverine-forming) (EC 4.1.1.18), encoded by RMET_RS13820.
- 2-Oxo-6-aminocaproate -> H2O + H+ + delta1-Piperideine-2-carboxylate in the cytosol. 6-Amino-2-oxohexanoate cyclation, no gene assigned.
- NADH + H+ + Crotonyl-CoA -> NAD + Butyryl-CoA in the cytosol. Butanoyl-CoA:(acceptor) 2,3-oxidoreductase (EC 1.3.1.44, 1.3.8.1), encoded by RMET_RS18270 or (RMET_RS22970 and RMET_RS21070 and RMET_RS18625 and RMET_RS27745 and RMET_RS26340 and RMET_RS00530 and RMET_RS28295 and RMET_RS09090 and RMET_RS13060 and RMET_RS04235 and RMET_RS28140 and RMET_RS23745 and RMET_RS00555 and RMET_RS26385).

Genes: RMET_RS13820, RMET_RS18270, RMET_RS22970, RMET_RS21070, RMET_RS18625, RMET_RS27745, RMET_RS26340, RMET_RS00530, RMET_RS28295, RMET_RS09090, RMET_RS13060, RMET_RS04235, RMET_RS28140, RMET_RS23745, RMET_RS00555, RMET_RS26385